A KEGG organism pathway
Organism: Candidatus Improbicoccus pseudotrichonymphae (Prokaryotes > Bacteria > Clostridia > Improbicoccus)
Derived from the reference map by orthology, which does not show that the pathway is active here.

## Reaction sequence 1 (genes listed for only part of it)
1. L-Aspartate => 4-Phospho-L-aspartate. ATP + L-Aspartate <=> ADP + 4-Phospho-L-aspartate (R00480, EC 2.7.2.4). Catalysed by aspartate kinase: CfP315_0483.
2. 4-Phospho-L-aspartate => L-Aspartate 4-semialdehyde. L-Aspartate 4-semialdehyde + Orthophosphate + NADP+ <=> 4-Phospho-L-aspartate + NADPH + H+ (R02291, EC 1.2.1.11). Catalysed by aspartate-semialdehyde dehydrogenase: CfP315_0247.
3. L-Aspartate 4-semialdehyde => (2S,4S)-4-Hydroxy-2,3,4,5-tetrahydrodipicolinate. L-Aspartate 4-semialdehyde + Pyruvate <=> (2S,4S)-4-Hydroxy-2,3,4,5-tetrahydrodipicolinate + H2O (R10147, EC 4.3.3.7). Catalysed by 4-hydroxy-tetrahydrodipicolinate synthase: CfP315_0532.
4. (2S,4S)-4-Hydroxy-2,3,4,5-tetrahydrodipicolinate => 2,3,4,5-Tetrahydrodipicolinate. 2,3,4,5-Tetrahydrodipicolinate + NAD+ + H2O <=> (2S,4S)-4-Hydroxy-2,3,4,5-tetrahydrodipicolinate + NADH + H+ (R04198, EC 1.17.1.8). Catalysed by 4-hydroxy-tetrahydrodipicolinate reductase: CfP315_0679. Alternatively: 2,3,4,5-Tetrahydrodipicolinate + NADP+ + H2O <=> (2S,4S)-4-Hydroxy-2,3,4,5-tetrahydrodipicolinate + NADPH + H+ (R04199, EC 1.17.1.8). Catalysed by 4-hydroxy-tetrahydrodipicolinate reductase: CfP315_0679.
5. 2,3,4,5-Tetrahydrodipicolinate => LL-2,6-Diaminoheptanedioate. LL-2,6-Diaminoheptanedioate + 2-Oxoglutarate <=> 2,3,4,5-Tetrahydrodipicolinate + L-Glutamate + H2O (R07613, EC 2.6.1.83). Catalysed by LL-diaminopimelate aminotransferase: CfP315_0745.
6. LL-2,6-Diaminoheptanedioate <=> meso-2,6-Diaminoheptanedioate (R02735, EC 5.1.1.7). Catalysed by diaminopimelate epimerase: CfP315_0043.
7. meso-2,6-Diaminoheptanedioate => L-Lysine. Reaction R00451. No gene is listed for this step.

## Reaction sequence 2 (genes listed for only part of it)
1. D-Fructose 6-phosphate + D-Glyceraldehyde 3-phosphate <=> D-Erythrose 4-phosphate + D-Xylulose 5-phosphate (R01067, EC 2.2.1.1). Catalysed by transketolase: CfP315_0830, CfP315_0850.
2. D-Erythrose 4-phosphate + D-Fructose 6-phosphate <=> Sedoheptulose 7-phosphate + D-Glyceraldehyde 3-phosphate. Reaction R08575. No gene is listed for this step.
3. Sedoheptulose 7-phosphate + D-Glyceraldehyde 3-phosphate <=> D-Ribose 5-phosphate + D-Xylulose 5-phosphate (R01641, EC 2.2.1.1). Catalysed by transketolase: CfP315_0830, CfP315_0850.
4. D-Xylulose 5-phosphate <=> D-Ribulose 5-phosphate. D-Ribulose 5-phosphate <=> D-Xylulose 5-phosphate (R01529, EC 5.1.3.1). Catalysed by ribulose-phosphate 3-epimerase: CfP315_0912.
5. D-Ribulose 5-phosphate <=> D-Ribose 5-phosphate. D-Ribose 5-phosphate <=> D-Ribulose 5-phosphate (R01056, EC 5.3.1.6). Catalysed by ribose 5-phosphate isomerase B: CfP315_0579.

## Reaction sequence 3 (genes listed for only part of it)
1. D-Ribulose 5-phosphate + Formaldehyde <=> D-arabino-Hex-3-ulose 6-phosphate. Reaction R05338. No gene is listed for this step.
2. D-arabino-Hex-3-ulose 6-phosphate <=> D-Fructose 6-phosphate. Reaction R05339. No gene is listed for this step.
3. D-Fructose 6-phosphate <=> D-Fructose 1,6-bisphosphate. ATP + D-Fructose 6-phosphate <=> ADP + D-Fructose 1,6-bisphosphate (R00756, EC 2.7.1.11). Catalysed by 6-phosphofructokinase 1: CfP315_0855.
4. D-Fructose 1,6-bisphosphate <=> D-Glyceraldehyde 3-phosphate. D-Fructose 1,6-bisphosphate <=> Glycerone phosphate + D-Glyceraldehyde 3-phosphate (R01068, EC 4.1.2.13). Catalysed by fructose-bisphosphate aldolase, class II: CfP315_0408.

## Further reactions
* Glycerone phosphate <=> D-Glyceraldehyde 3-phosphate. D-Glyceraldehyde 3-phosphate <=> Glycerone phosphate (R01015, EC 5.3.1.1). Catalysed by triosephosphate isomerase (TIM): CfP315_0499.
* 3-Phospho-D-glyceroyl phosphate <=> 3-Phospho-D-glycerate. ATP + 3-Phospho-D-glycerate <=> ADP + 3-Phospho-D-glyceroyl phosphate (R01512, EC 2.7.2.3). Catalysed by phosphoglycerate kinase: CfP315_0091.
* D-Ribose 5-phosphate => 5-Phospho-alpha-D-ribose 1-diphosphate. ATP + D-Ribose 5-phosphate <=> AMP + 5-Phospho-alpha-D-ribose 1-diphosphate (R01049, EC 2.7.6.1). Catalysed by ribose-phosphate pyrophosphokinase: CfP315_0809.
* L-Aspartate => L-Asparagine. ATP + L-Aspartate + L-Glutamine + H2O <=> AMP + Diphosphate + L-Asparagine + L-Glutamate (R00578, EC 6.3.5.4). Catalysed by asparagine synthase (glutamine-hydrolysing): CfP315_0589.
* Glycine <=> L-Serine. 5,10-Methylenetetrahydrofolate + Glycine + H2O <=> Tetrahydrofolate + L-Serine (R00945, EC 2.1.2.1). Catalysed by glycine hydroxymethyltransferase: CfP315_0757.

Name of this pathway: Biosynthesis of amino acids - Candidatus Improbicoccus pseudotrichonymphae
KEGG pathway ips01230
Class: Pathway map

## Modules complete in this genome
* PRPP biosynthesis, ribose-5P => PRPP (M00005)
